One subsystem of test (arendma/Crekapp), a genome-scale metabolic model of an organism or community that the file does not name: 1638 reactions and 56 genes (part 8 of 13).

792. triacylglycerol acylhydrolase (18:1(9Z)/18:1(9Z)/18:0) (arm)
   H2O + Triacylglycerol (18:1(9Z)/18:1(9Z)/18:0) -> pmet_TAGAH1819Z1819Z180  (cytosol)
   Genes: A0A2K3E4U8 or A0A2K3DV73 or A0A2K3CX99 or A0A2K3CXJ3 or A8J056 or A0A2K3DYG4 or A0A2K3DSP4 or A0A2K3DNL2 or A0A2K3DJA9 or A0A2K3D712 or A0A2K3D710 or A0A2K3D3D3 or A0A2K3CNS0 or A0A2K3CNU4 or A0A2K3DJ66

793. triacylglycerol acylhydrolase (18:1(9Z)/18:1(9Z)/18:0) (No1)
   2.7778e-07 prot_A0A2K3E4U8 + pmet_TAGAH1819Z1819Z180 -> 1,2-Diacyl-sn-glycerol (1,2-di-(9Z)-octadecenoyl, 18:1(9Z)/18:1(9Z)) + H+ + octadecanoate (n-C18:0)  (cytosol)
   Genes: A0A2K3E4U8

794. acyl-CoA: diacylglycerol acyltransferase (18:1(11Z)) (arm)
   1,2-Diacyl-sn-glycerol (1,2-di-(9Z)-octadecenoyl, 18:1(9Z)/18:1(9Z)) + (11Z)-octadecenoyl-coa -> pmet_ACOADAGAT1819Z1819Z18111Z  (cytosol)
   Genes: A0A2K3E7S4 or R9YW17 or A8IXB2 or A8J110 or A8INZ7 or A0A2K3E0F5

795. acyl-CoA: diacylglycerol acyltransferase (18:1(11Z)) (No1)
   0.00030193 prot_A0A2K3E7S4 + pmet_ACOADAGAT1819Z1819Z18111Z -> Coenzyme A + Triacylglycerol (18:1(9Z)/18:1(9Z)/18:1(11Z))  (cytosol)
   Genes: A0A2K3E7S4

796. acyl-CoA: diacylglycerol acyltransferase (18:1(11Z)) (No2)
   7.1408e-08 prot_R9YW17 + pmet_ACOADAGAT1819Z1819Z18111Z -> Coenzyme A + Triacylglycerol (18:1(9Z)/18:1(9Z)/18:1(11Z))  (cytosol)
   Genes: R9YW17

797. acyl-CoA: diacylglycerol acyltransferase (18:1(11Z)) (No3)
   7.1408e-08 prot_A8IXB2 + pmet_ACOADAGAT1819Z1819Z18111Z -> Coenzyme A + Triacylglycerol (18:1(9Z)/18:1(9Z)/18:1(11Z))  (cytosol)
   Genes: A8IXB2

798. acyl-CoA: diacylglycerol acyltransferase (18:1(11Z)) (No4)
   7.1408e-08 prot_A8J110 + pmet_ACOADAGAT1819Z1819Z18111Z -> Coenzyme A + Triacylglycerol (18:1(9Z)/18:1(9Z)/18:1(11Z))  (cytosol)
   Genes: A8J110

799. acyl-CoA: diacylglycerol acyltransferase (18:1(11Z)) (No5)
   7.1408e-08 prot_A8INZ7 + pmet_ACOADAGAT1819Z1819Z18111Z -> Coenzyme A + Triacylglycerol (18:1(9Z)/18:1(9Z)/18:1(11Z))  (cytosol)
   Genes: A8INZ7

800. acyl-CoA: diacylglycerol acyltransferase (18:1(11Z)) (No6)
   7.1408e-08 prot_A0A2K3E0F5 + pmet_ACOADAGAT1819Z1819Z18111Z -> Coenzyme A + Triacylglycerol (18:1(9Z)/18:1(9Z)/18:1(11Z))  (cytosol)
   Genes: A0A2K3E0F5

801. acyl-CoA: diacylglycerol acyltransferase (18:1(9Z)) (arm)
   1,2-Diacyl-sn-glycerol (1,2-di-(9Z)-octadecenoyl, 18:1(9Z)/18:1(9Z)) + (9Z)-octadecenoyl-coa -> pmet_ACOADAGAT1819Z1819Z1819Z  (cytosol)
   Genes: A0A2K3E7S4 or R9YW17 or A8IXB2 or A8J110 or A8INZ7 or A0A2K3E0F5

802. acyl-CoA: diacylglycerol acyltransferase (18:1(9Z)) (No1)
   0.00030193 prot_A0A2K3E7S4 + pmet_ACOADAGAT1819Z1819Z1819Z -> Coenzyme A + Triacylglycerol (18:1(9Z)/18:1(9Z)/18:1(9Z))  (cytosol)
   Genes: A0A2K3E7S4

803. acyl-CoA: diacylglycerol acyltransferase (18:1(9Z)) (No2)
   7.1408e-08 prot_R9YW17 + pmet_ACOADAGAT1819Z1819Z1819Z -> Coenzyme A + Triacylglycerol (18:1(9Z)/18:1(9Z)/18:1(9Z))  (cytosol)
   Genes: R9YW17

804. acyl-CoA: diacylglycerol acyltransferase (18:1(9Z)) (No3)
   7.1408e-08 prot_A8IXB2 + pmet_ACOADAGAT1819Z1819Z1819Z -> Coenzyme A + Triacylglycerol (18:1(9Z)/18:1(9Z)/18:1(9Z))  (cytosol)
   Genes: A8IXB2

805. acyl-CoA: diacylglycerol acyltransferase (18:1(9Z)) (No4)
   7.1408e-08 prot_A8J110 + pmet_ACOADAGAT1819Z1819Z1819Z -> Coenzyme A + Triacylglycerol (18:1(9Z)/18:1(9Z)/18:1(9Z))  (cytosol)
   Genes: A8J110

806. acyl-CoA: diacylglycerol acyltransferase (18:1(9Z)) (No5)
   7.1408e-08 prot_A8INZ7 + pmet_ACOADAGAT1819Z1819Z1819Z -> Coenzyme A + Triacylglycerol (18:1(9Z)/18:1(9Z)/18:1(9Z))  (cytosol)
   Genes: A8INZ7

807. acyl-CoA: diacylglycerol acyltransferase (18:1(9Z)) (No6)
   7.1408e-08 prot_A0A2K3E0F5 + pmet_ACOADAGAT1819Z1819Z1819Z -> Coenzyme A + Triacylglycerol (18:1(9Z)/18:1(9Z)/18:1(9Z))  (cytosol)
   Genes: A0A2K3E0F5

808. acyl-CoA: diacylglycerol acyltransferase (18:3(5Z,9Z,12Z)) (arm)
   1,2-Diacyl-sn-glycerol (1,2-di-(9Z)-octadecenoyl, 18:1(9Z)/18:1(9Z)) + pinolenyl-coa -> pmet_ACOADAGAT1819Z1819Z1835Z9Z12Z  (cytosol)
   Genes: A0A2K3E7S4 or R9YW17 or A8IXB2 or A8J110 or A8INZ7 or A0A2K3E0F5

809. acyl-CoA: diacylglycerol acyltransferase (18:3(5Z,9Z,12Z)) (No1)
   0.00030193 prot_A0A2K3E7S4 + pmet_ACOADAGAT1819Z1819Z1835Z9Z12Z -> Coenzyme A + Triacylglycerol (18:1(9Z)/18:1(9Z)/18:3(5Z,9Z,12Z))  (cytosol)
   Genes: A0A2K3E7S4

810. triacylglycerol acylhydrolase (18:1(9Z)/18:1(9Z)/18:3(5Z,9Z,12Z)) (arm)
   H2O + Triacylglycerol (18:1(9Z)/18:1(9Z)/18:3(5Z,9Z,12Z)) -> pmet_TAGAH1819Z1819Z1835Z9Z12Z  (cytosol)
   Genes: A0A2K3E4U8 or A0A2K3DV73 or A0A2K3CX99 or A0A2K3CXJ3 or A8J056 or A0A2K3DYG4 or A0A2K3DSP4 or A0A2K3DNL2 or A0A2K3DJA9 or A0A2K3D712 or A0A2K3D710 or A0A2K3D3D3 or A0A2K3CNS0 or A0A2K3CNU4 or A0A2K3DJ66

811. triacylglycerol acylhydrolase (18:1(9Z)/18:1(9Z)/18:3(5Z,9Z,12Z)) (No1)
   2.7778e-07 prot_A0A2K3E4U8 + pmet_TAGAH1819Z1819Z1835Z9Z12Z -> 1,2-Diacyl-sn-glycerol (1,2-di-(9Z)-octadecenoyl, 18:1(9Z)/18:1(9Z)) + H+ + pinolenic acid (18:3(5Z,9Z,12Z))  (cytosol)
   Genes: A0A2K3E4U8

812. acyl-CoA: diacylglycerol acyltransferase (18:4(5Z,9Z,12Z,15Z)) (arm)
   1,2-Diacyl-sn-glycerol (1,2-di-(9Z)-octadecenoyl, 18:1(9Z)/18:1(9Z)) + coniferonyl-coa -> pmet_ACOADAGAT1819Z1819Z1845Z9Z12Z15Z  (cytosol)
   Genes: A0A2K3E7S4 or R9YW17 or A8IXB2 or A8J110 or A8INZ7 or A0A2K3E0F5

813. acyl-CoA: diacylglycerol acyltransferase (18:4(5Z,9Z,12Z,15Z)) (No1)
   0.00030193 prot_A0A2K3E7S4 + pmet_ACOADAGAT1819Z1819Z1845Z9Z12Z15Z -> Coenzyme A + Triacylglycerol (18:1(9Z)/18:1(9Z)/18:4(5Z,9Z,12Z,15Z))  (cytosol)
   Genes: A0A2K3E7S4

814. triacylglycerol acylhydrolase (18:1(9Z)/18:1(9Z)/18:4(5Z,9Z,12Z,15Z)) (arm)
   H2O + Triacylglycerol (18:1(9Z)/18:1(9Z)/18:4(5Z,9Z,12Z,15Z)) -> pmet_TAGAH1819Z1819Z1845Z9Z12Z15Z  (cytosol)
   Genes: A0A2K3E4U8 or A0A2K3DV73 or A0A2K3CX99 or A0A2K3CXJ3 or A8J056 or A0A2K3DYG4 or A0A2K3DSP4 or A0A2K3DNL2 or A0A2K3DJA9 or A0A2K3D712 or A0A2K3D710 or A0A2K3D3D3 or A0A2K3CNS0 or A0A2K3CNU4 or A0A2K3DJ66

815. triacylglycerol acylhydrolase (18:1(9Z)/18:1(9Z)/18:4(5Z,9Z,12Z,15Z)) (No1)
   2.7778e-07 prot_A0A2K3E4U8 + pmet_TAGAH1819Z1819Z1845Z9Z12Z15Z -> 1,2-Diacyl-sn-glycerol (1,2-di-(9Z)-octadecenoyl, 18:1(9Z)/18:1(9Z)) + coniferonic acid (18:4(5Z,9Z,12Z,15Z))  (cytosol)
   Genes: A0A2K3E4U8

816. 1,2-diacyl-sn-glycerol acylhydrolase (18:1(9Z)/18:1(9Z)) (arm)
   1,2-Diacyl-sn-glycerol (1,2-di-(9Z)-octadecenoyl, 18:1(9Z)/18:1(9Z)) + H2O -> pmet_DAGAH1819Z1819Z  (cytosol)
   Genes: A0A2K3E4U8 or A0A2K3DV73 or A0A2K3CX99 or A0A2K3CXJ3 or A8J056 or A0A2K3DYG4 or A0A2K3DSP4 or A0A2K3DNL2 or A0A2K3DJA9 or A0A2K3D712 or A0A2K3D710 or A0A2K3D3D3 or A0A2K3CNS0 or A0A2K3CNU4 or A0A2K3DJ66

817. 1,2-diacyl-sn-glycerol acylhydrolase (18:1(9Z)/18:1(9Z)) (No1)
   2.7778e-07 prot_A0A2K3E4U8 + pmet_DAGAH1819Z1819Z -> H+ + 1-monoacylglycerol (18:1(9Z)) + octadecenoate (18:1(9Z))  (cytosol)
   Genes: A0A2K3E4U8

818. 1,2-diacyl-sn-glycerol acylhydrolase (18:1(9Z)/18:1(9Z)) (No2)
   2.7778e-07 prot_A0A2K3DV73 + pmet_DAGAH1819Z1819Z -> H+ + 1-monoacylglycerol (18:1(9Z)) + octadecenoate (18:1(9Z))  (cytosol)
   Genes: A0A2K3DV73

819. 1,2-diacyl-sn-glycerol acylhydrolase (18:1(9Z)/18:1(9Z)) (No3)
   2.7778e-07 prot_A0A2K3CX99 + pmet_DAGAH1819Z1819Z -> H+ + 1-monoacylglycerol (18:1(9Z)) + octadecenoate (18:1(9Z))  (cytosol)
   Genes: A0A2K3CX99

820. 1,2-diacyl-sn-glycerol acylhydrolase (18:1(9Z)/18:1(9Z)) (No4)
   2.7778e-07 prot_A0A2K3CXJ3 + pmet_DAGAH1819Z1819Z -> H+ + 1-monoacylglycerol (18:1(9Z)) + octadecenoate (18:1(9Z))  (cytosol)
   Genes: A0A2K3CXJ3

821. 1,2-diacyl-sn-glycerol acylhydrolase (18:1(9Z)/18:1(9Z)) (No5)
   2.7778e-07 prot_A8J056 + pmet_DAGAH1819Z1819Z -> H+ + 1-monoacylglycerol (18:1(9Z)) + octadecenoate (18:1(9Z))  (cytosol)
   Genes: A8J056

822. 1,2-diacyl-sn-glycerol acylhydrolase (18:1(9Z)/18:1(9Z)) (No6)
   2.7778e-07 prot_A0A2K3DYG4 + pmet_DAGAH1819Z1819Z -> H+ + 1-monoacylglycerol (18:1(9Z)) + octadecenoate (18:1(9Z))  (cytosol)
   Genes: A0A2K3DYG4

823. 1,2-diacyl-sn-glycerol acylhydrolase (18:1(9Z)/18:1(9Z)) (No7)
   2.7778e-07 prot_A0A2K3DSP4 + pmet_DAGAH1819Z1819Z -> H+ + 1-monoacylglycerol (18:1(9Z)) + octadecenoate (18:1(9Z))  (cytosol)
   Genes: A0A2K3DSP4

824. 1,2-diacyl-sn-glycerol acylhydrolase (18:1(9Z)/18:1(9Z)) (No8)
   2.7778e-07 prot_A0A2K3DNL2 + pmet_DAGAH1819Z1819Z -> H+ + 1-monoacylglycerol (18:1(9Z)) + octadecenoate (18:1(9Z))  (cytosol)
   Genes: A0A2K3DNL2

825. 1,2-diacyl-sn-glycerol acylhydrolase (18:1(9Z)/18:1(9Z)) (No9)
   2.7778e-07 prot_A0A2K3DJA9 + pmet_DAGAH1819Z1819Z -> H+ + 1-monoacylglycerol (18:1(9Z)) + octadecenoate (18:1(9Z))  (cytosol)
   Genes: A0A2K3DJA9

826. 1,2-diacyl-sn-glycerol acylhydrolase (18:1(9Z)/18:1(9Z)) (No10)
   2.7778e-07 prot_A0A2K3D712 + pmet_DAGAH1819Z1819Z -> H+ + 1-monoacylglycerol (18:1(9Z)) + octadecenoate (18:1(9Z))  (cytosol)
   Genes: A0A2K3D712

827. 1,2-diacyl-sn-glycerol acylhydrolase (18:1(9Z)/18:1(9Z)) (No11)
   2.7778e-07 prot_A0A2K3D710 + pmet_DAGAH1819Z1819Z -> H+ + 1-monoacylglycerol (18:1(9Z)) + octadecenoate (18:1(9Z))  (cytosol)
   Genes: A0A2K3D710

828. 1,2-diacyl-sn-glycerol acylhydrolase (18:1(9Z)/18:1(9Z)) (No12)
   2.7778e-07 prot_A0A2K3D3D3 + pmet_DAGAH1819Z1819Z -> H+ + 1-monoacylglycerol (18:1(9Z)) + octadecenoate (18:1(9Z))  (cytosol)
   Genes: A0A2K3D3D3

829. 1,2-diacyl-sn-glycerol acylhydrolase (18:1(9Z)/18:1(9Z)) (No13)
   2.7778e-07 prot_A0A2K3CNS0 + pmet_DAGAH1819Z1819Z -> H+ + 1-monoacylglycerol (18:1(9Z)) + octadecenoate (18:1(9Z))  (cytosol)
   Genes: A0A2K3CNS0

830. 1,2-diacyl-sn-glycerol acylhydrolase (18:1(9Z)/18:1(9Z)) (No14)
   2.7778e-07 prot_A0A2K3CNU4 + pmet_DAGAH1819Z1819Z -> H+ + 1-monoacylglycerol (18:1(9Z)) + octadecenoate (18:1(9Z))  (cytosol)
   Genes: A0A2K3CNU4

831. 1,2-diacyl-sn-glycerol acylhydrolase (18:1(9Z)/18:1(9Z)) (No15)
   2.7778e-07 prot_A0A2K3DJ66 + pmet_DAGAH1819Z1819Z -> H+ + 1-monoacylglycerol (18:1(9Z)) + octadecenoate (18:1(9Z))  (cytosol)
   Genes: A0A2K3DJ66

832. diacylglycerol kinase (18:1(9Z)/18:1(9Z)) (arm)
   1,2-Diacyl-sn-glycerol (1,2-di-(9Z)-octadecenoyl, 18:1(9Z)/18:1(9Z)) + ATP -> pmet_DAGK1819Z1819Z  (cytosol)
   Genes: A0A2K3DIF0 or A0A2K3DJB5

833. diacylglycerol kinase (18:1(9Z)/18:1(9Z)) (No1)
   1.2077e-05 prot_A0A2K3DIF0 + pmet_DAGK1819Z1819Z -> ADP + H+ + 1,2-di-(9Z)-octadecenoyl-sn-glycerol 3-phosphate  (cytosol)
   Genes: A0A2K3DIF0

834. phospholipid: diacylglycerol acyltransferase (18:1(9Z)), EC 2.3.1.158
   1,2-Diacyl-sn-glycerol (1-hexadecanoyl,2-(9Z)-octadecenoyl, 16:0/18:1(9Z)) + 1,2-di-(9Z)-octadecenoyl-sn-glycerol 3-phosphate -> 1-octadec-9-enoyl-sn-glycerol 3-phosphate + Triacylglycerol (16:0/18:1(9Z)/18:1(9Z))  (cytosol)
   Genes: H6V961

835. diacylglycerol kinase (18:1(9Z)/18:1(9Z)) (No2)
   1.2077e-05 prot_A0A2K3DJB5 + pmet_DAGK1819Z1819Z -> ADP + H+ + 1,2-di-(9Z)-octadecenoyl-sn-glycerol 3-phosphate  (cytosol)
   Genes: A0A2K3DJB5

836. triacylglycerol acylhydrolase (18:1(9Z)/18:1(9Z)/18:4(5Z,9Z,12Z,15Z)) (No2)
   2.7778e-07 prot_A0A2K3DV73 + pmet_TAGAH1819Z1819Z1845Z9Z12Z15Z -> 1,2-Diacyl-sn-glycerol (1,2-di-(9Z)-octadecenoyl, 18:1(9Z)/18:1(9Z)) + coniferonic acid (18:4(5Z,9Z,12Z,15Z))  (cytosol)
   Genes: A0A2K3DV73

837. triacylglycerol acylhydrolase (18:1(9Z)/18:1(9Z)/18:4(5Z,9Z,12Z,15Z)) (No3)
   2.7778e-07 prot_A0A2K3CX99 + pmet_TAGAH1819Z1819Z1845Z9Z12Z15Z -> 1,2-Diacyl-sn-glycerol (1,2-di-(9Z)-octadecenoyl, 18:1(9Z)/18:1(9Z)) + coniferonic acid (18:4(5Z,9Z,12Z,15Z))  (cytosol)
   Genes: A0A2K3CX99

838. triacylglycerol acylhydrolase (18:1(9Z)/18:1(9Z)/18:4(5Z,9Z,12Z,15Z)) (No4)
   2.7778e-07 prot_A0A2K3CXJ3 + pmet_TAGAH1819Z1819Z1845Z9Z12Z15Z -> 1,2-Diacyl-sn-glycerol (1,2-di-(9Z)-octadecenoyl, 18:1(9Z)/18:1(9Z)) + coniferonic acid (18:4(5Z,9Z,12Z,15Z))  (cytosol)
   Genes: A0A2K3CXJ3

839. triacylglycerol acylhydrolase (18:1(9Z)/18:1(9Z)/18:4(5Z,9Z,12Z,15Z)) (No5)
   2.7778e-07 prot_A8J056 + pmet_TAGAH1819Z1819Z1845Z9Z12Z15Z -> 1,2-Diacyl-sn-glycerol (1,2-di-(9Z)-octadecenoyl, 18:1(9Z)/18:1(9Z)) + coniferonic acid (18:4(5Z,9Z,12Z,15Z))  (cytosol)
   Genes: A8J056

840. triacylglycerol acylhydrolase (18:1(9Z)/18:1(9Z)/18:4(5Z,9Z,12Z,15Z)) (No6)
   2.7778e-07 prot_A0A2K3DYG4 + pmet_TAGAH1819Z1819Z1845Z9Z12Z15Z -> 1,2-Diacyl-sn-glycerol (1,2-di-(9Z)-octadecenoyl, 18:1(9Z)/18:1(9Z)) + coniferonic acid (18:4(5Z,9Z,12Z,15Z))  (cytosol)
   Genes: A0A2K3DYG4

841. triacylglycerol acylhydrolase (18:1(9Z)/18:1(9Z)/18:4(5Z,9Z,12Z,15Z)) (No7)
   2.7778e-07 prot_A0A2K3DSP4 + pmet_TAGAH1819Z1819Z1845Z9Z12Z15Z -> 1,2-Diacyl-sn-glycerol (1,2-di-(9Z)-octadecenoyl, 18:1(9Z)/18:1(9Z)) + coniferonic acid (18:4(5Z,9Z,12Z,15Z))  (cytosol)
   Genes: A0A2K3DSP4

842. triacylglycerol acylhydrolase (18:1(9Z)/18:1(9Z)/18:4(5Z,9Z,12Z,15Z)) (No8)
   2.7778e-07 prot_A0A2K3DNL2 + pmet_TAGAH1819Z1819Z1845Z9Z12Z15Z -> 1,2-Diacyl-sn-glycerol (1,2-di-(9Z)-octadecenoyl, 18:1(9Z)/18:1(9Z)) + coniferonic acid (18:4(5Z,9Z,12Z,15Z))  (cytosol)
   Genes: A0A2K3DNL2

843. triacylglycerol acylhydrolase (18:1(9Z)/18:1(9Z)/18:4(5Z,9Z,12Z,15Z)) (No9)
   2.7778e-07 prot_A0A2K3DJA9 + pmet_TAGAH1819Z1819Z1845Z9Z12Z15Z -> 1,2-Diacyl-sn-glycerol (1,2-di-(9Z)-octadecenoyl, 18:1(9Z)/18:1(9Z)) + coniferonic acid (18:4(5Z,9Z,12Z,15Z))  (cytosol)
   Genes: A0A2K3DJA9

844. triacylglycerol acylhydrolase (18:1(9Z)/18:1(9Z)/18:4(5Z,9Z,12Z,15Z)) (No10)
   2.7778e-07 prot_A0A2K3D712 + pmet_TAGAH1819Z1819Z1845Z9Z12Z15Z -> 1,2-Diacyl-sn-glycerol (1,2-di-(9Z)-octadecenoyl, 18:1(9Z)/18:1(9Z)) + coniferonic acid (18:4(5Z,9Z,12Z,15Z))  (cytosol)
   Genes: A0A2K3D712

845. triacylglycerol acylhydrolase (18:1(9Z)/18:1(9Z)/18:4(5Z,9Z,12Z,15Z)) (No11)
   2.7778e-07 prot_A0A2K3D710 + pmet_TAGAH1819Z1819Z1845Z9Z12Z15Z -> 1,2-Diacyl-sn-glycerol (1,2-di-(9Z)-octadecenoyl, 18:1(9Z)/18:1(9Z)) + coniferonic acid (18:4(5Z,9Z,12Z,15Z))  (cytosol)
   Genes: A0A2K3D710

846. triacylglycerol acylhydrolase (18:1(9Z)/18:1(9Z)/18:4(5Z,9Z,12Z,15Z)) (No12)
   2.7778e-07 prot_A0A2K3D3D3 + pmet_TAGAH1819Z1819Z1845Z9Z12Z15Z -> 1,2-Diacyl-sn-glycerol (1,2-di-(9Z)-octadecenoyl, 18:1(9Z)/18:1(9Z)) + coniferonic acid (18:4(5Z,9Z,12Z,15Z))  (cytosol)
   Genes: A0A2K3D3D3

847. triacylglycerol acylhydrolase (18:1(9Z)/18:1(9Z)/18:4(5Z,9Z,12Z,15Z)) (No13)
   2.7778e-07 prot_A0A2K3CNS0 + pmet_TAGAH1819Z1819Z1845Z9Z12Z15Z -> 1,2-Diacyl-sn-glycerol (1,2-di-(9Z)-octadecenoyl, 18:1(9Z)/18:1(9Z)) + coniferonic acid (18:4(5Z,9Z,12Z,15Z))  (cytosol)
   Genes: A0A2K3CNS0

848. triacylglycerol acylhydrolase (18:1(9Z)/18:1(9Z)/18:4(5Z,9Z,12Z,15Z)) (No14)
   2.7778e-07 prot_A0A2K3CNU4 + pmet_TAGAH1819Z1819Z1845Z9Z12Z15Z -> 1,2-Diacyl-sn-glycerol (1,2-di-(9Z)-octadecenoyl, 18:1(9Z)/18:1(9Z)) + coniferonic acid (18:4(5Z,9Z,12Z,15Z))  (cytosol)
   Genes: A0A2K3CNU4

849. triacylglycerol acylhydrolase (18:1(9Z)/18:1(9Z)/18:4(5Z,9Z,12Z,15Z)) (No15)
   2.7778e-07 prot_A0A2K3DJ66 + pmet_TAGAH1819Z1819Z1845Z9Z12Z15Z -> 1,2-Diacyl-sn-glycerol (1,2-di-(9Z)-octadecenoyl, 18:1(9Z)/18:1(9Z)) + coniferonic acid (18:4(5Z,9Z,12Z,15Z))  (cytosol)
   Genes: A0A2K3DJ66

850. acyl-CoA: diacylglycerol acyltransferase (18:4(5Z,9Z,12Z,15Z)) (No2)
   7.1408e-08 prot_R9YW17 + pmet_ACOADAGAT1819Z1819Z1845Z9Z12Z15Z -> Coenzyme A + Triacylglycerol (18:1(9Z)/18:1(9Z)/18:4(5Z,9Z,12Z,15Z))  (cytosol)
   Genes: R9YW17

851. acyl-CoA: diacylglycerol acyltransferase (18:4(5Z,9Z,12Z,15Z)) (No3)
   7.1408e-08 prot_A8IXB2 + pmet_ACOADAGAT1819Z1819Z1845Z9Z12Z15Z -> Coenzyme A + Triacylglycerol (18:1(9Z)/18:1(9Z)/18:4(5Z,9Z,12Z,15Z))  (cytosol)
   Genes: A8IXB2

852. acyl-CoA: diacylglycerol acyltransferase (18:4(5Z,9Z,12Z,15Z)) (No4)
   7.1408e-08 prot_A8J110 + pmet_ACOADAGAT1819Z1819Z1845Z9Z12Z15Z -> Coenzyme A + Triacylglycerol (18:1(9Z)/18:1(9Z)/18:4(5Z,9Z,12Z,15Z))  (cytosol)
   Genes: A8J110

853. acyl-CoA: diacylglycerol acyltransferase (18:4(5Z,9Z,12Z,15Z)) (No5)
   7.1408e-08 prot_A8INZ7 + pmet_ACOADAGAT1819Z1819Z1845Z9Z12Z15Z -> Coenzyme A + Triacylglycerol (18:1(9Z)/18:1(9Z)/18:4(5Z,9Z,12Z,15Z))  (cytosol)
   Genes: A8INZ7

854. acyl-CoA: diacylglycerol acyltransferase (18:4(5Z,9Z,12Z,15Z)) (No6)
   7.1408e-08 prot_A0A2K3E0F5 + pmet_ACOADAGAT1819Z1819Z1845Z9Z12Z15Z -> Coenzyme A + Triacylglycerol (18:1(9Z)/18:1(9Z)/18:4(5Z,9Z,12Z,15Z))  (cytosol)
   Genes: A0A2K3E0F5

855. triacylglycerol acylhydrolase (18:1(9Z)/18:1(9Z)/18:3(5Z,9Z,12Z)) (No2)
   2.7778e-07 prot_A0A2K3DV73 + pmet_TAGAH1819Z1819Z1835Z9Z12Z -> 1,2-Diacyl-sn-glycerol (1,2-di-(9Z)-octadecenoyl, 18:1(9Z)/18:1(9Z)) + H+ + pinolenic acid (18:3(5Z,9Z,12Z))  (cytosol)
   Genes: A0A2K3DV73

856. triacylglycerol acylhydrolase (18:1(9Z)/18:1(9Z)/18:3(5Z,9Z,12Z)) (No3)
   2.7778e-07 prot_A0A2K3CX99 + pmet_TAGAH1819Z1819Z1835Z9Z12Z -> 1,2-Diacyl-sn-glycerol (1,2-di-(9Z)-octadecenoyl, 18:1(9Z)/18:1(9Z)) + H+ + pinolenic acid (18:3(5Z,9Z,12Z))  (cytosol)
   Genes: A0A2K3CX99

857. triacylglycerol acylhydrolase (18:1(9Z)/18:1(9Z)/18:3(5Z,9Z,12Z)) (No4)
   2.7778e-07 prot_A0A2K3CXJ3 + pmet_TAGAH1819Z1819Z1835Z9Z12Z -> 1,2-Diacyl-sn-glycerol (1,2-di-(9Z)-octadecenoyl, 18:1(9Z)/18:1(9Z)) + H+ + pinolenic acid (18:3(5Z,9Z,12Z))  (cytosol)
   Genes: A0A2K3CXJ3

858. triacylglycerol acylhydrolase (18:1(9Z)/18:1(9Z)/18:3(5Z,9Z,12Z)) (No5)
   2.7778e-07 prot_A8J056 + pmet_TAGAH1819Z1819Z1835Z9Z12Z -> 1,2-Diacyl-sn-glycerol (1,2-di-(9Z)-octadecenoyl, 18:1(9Z)/18:1(9Z)) + H+ + pinolenic acid (18:3(5Z,9Z,12Z))  (cytosol)
   Genes: A8J056

859. triacylglycerol acylhydrolase (18:1(9Z)/18:1(9Z)/18:3(5Z,9Z,12Z)) (No6)
   2.7778e-07 prot_A0A2K3DYG4 + pmet_TAGAH1819Z1819Z1835Z9Z12Z -> 1,2-Diacyl-sn-glycerol (1,2-di-(9Z)-octadecenoyl, 18:1(9Z)/18:1(9Z)) + H+ + pinolenic acid (18:3(5Z,9Z,12Z))  (cytosol)
   Genes: A0A2K3DYG4

860. triacylglycerol acylhydrolase (18:1(9Z)/18:1(9Z)/18:3(5Z,9Z,12Z)) (No7)
   2.7778e-07 prot_A0A2K3DSP4 + pmet_TAGAH1819Z1819Z1835Z9Z12Z -> 1,2-Diacyl-sn-glycerol (1,2-di-(9Z)-octadecenoyl, 18:1(9Z)/18:1(9Z)) + H+ + pinolenic acid (18:3(5Z,9Z,12Z))  (cytosol)
   Genes: A0A2K3DSP4

861. triacylglycerol acylhydrolase (18:1(9Z)/18:1(9Z)/18:3(5Z,9Z,12Z)) (No8)
   2.7778e-07 prot_A0A2K3DNL2 + pmet_TAGAH1819Z1819Z1835Z9Z12Z -> 1,2-Diacyl-sn-glycerol (1,2-di-(9Z)-octadecenoyl, 18:1(9Z)/18:1(9Z)) + H+ + pinolenic acid (18:3(5Z,9Z,12Z))  (cytosol)
   Genes: A0A2K3DNL2

862. triacylglycerol acylhydrolase (18:1(9Z)/18:1(9Z)/18:3(5Z,9Z,12Z)) (No9)
   2.7778e-07 prot_A0A2K3DJA9 + pmet_TAGAH1819Z1819Z1835Z9Z12Z -> 1,2-Diacyl-sn-glycerol (1,2-di-(9Z)-octadecenoyl, 18:1(9Z)/18:1(9Z)) + H+ + pinolenic acid (18:3(5Z,9Z,12Z))  (cytosol)
   Genes: A0A2K3DJA9

863. triacylglycerol acylhydrolase (18:1(9Z)/18:1(9Z)/18:3(5Z,9Z,12Z)) (No10)
   2.7778e-07 prot_A0A2K3D712 + pmet_TAGAH1819Z1819Z1835Z9Z12Z -> 1,2-Diacyl-sn-glycerol (1,2-di-(9Z)-octadecenoyl, 18:1(9Z)/18:1(9Z)) + H+ + pinolenic acid (18:3(5Z,9Z,12Z))  (cytosol)
   Genes: A0A2K3D712

864. triacylglycerol acylhydrolase (18:1(9Z)/18:1(9Z)/18:3(5Z,9Z,12Z)) (No11)
   2.7778e-07 prot_A0A2K3D710 + pmet_TAGAH1819Z1819Z1835Z9Z12Z -> 1,2-Diacyl-sn-glycerol (1,2-di-(9Z)-octadecenoyl, 18:1(9Z)/18:1(9Z)) + H+ + pinolenic acid (18:3(5Z,9Z,12Z))  (cytosol)
   Genes: A0A2K3D710

865. triacylglycerol acylhydrolase (18:1(9Z)/18:1(9Z)/18:3(5Z,9Z,12Z)) (No12)
   2.7778e-07 prot_A0A2K3D3D3 + pmet_TAGAH1819Z1819Z1835Z9Z12Z -> 1,2-Diacyl-sn-glycerol (1,2-di-(9Z)-octadecenoyl, 18:1(9Z)/18:1(9Z)) + H+ + pinolenic acid (18:3(5Z,9Z,12Z))  (cytosol)
   Genes: A0A2K3D3D3

866. triacylglycerol acylhydrolase (18:1(9Z)/18:1(9Z)/18:3(5Z,9Z,12Z)) (No13)
   2.7778e-07 prot_A0A2K3CNS0 + pmet_TAGAH1819Z1819Z1835Z9Z12Z -> 1,2-Diacyl-sn-glycerol (1,2-di-(9Z)-octadecenoyl, 18:1(9Z)/18:1(9Z)) + H+ + pinolenic acid (18:3(5Z,9Z,12Z))  (cytosol)
   Genes: A0A2K3CNS0

867. triacylglycerol acylhydrolase (18:1(9Z)/18:1(9Z)/18:3(5Z,9Z,12Z)) (No14)
   2.7778e-07 prot_A0A2K3CNU4 + pmet_TAGAH1819Z1819Z1835Z9Z12Z -> 1,2-Diacyl-sn-glycerol (1,2-di-(9Z)-octadecenoyl, 18:1(9Z)/18:1(9Z)) + H+ + pinolenic acid (18:3(5Z,9Z,12Z))  (cytosol)
   Genes: A0A2K3CNU4

868. triacylglycerol acylhydrolase (18:1(9Z)/18:1(9Z)/18:3(5Z,9Z,12Z)) (No15)
   2.7778e-07 prot_A0A2K3DJ66 + pmet_TAGAH1819Z1819Z1835Z9Z12Z -> 1,2-Diacyl-sn-glycerol (1,2-di-(9Z)-octadecenoyl, 18:1(9Z)/18:1(9Z)) + H+ + pinolenic acid (18:3(5Z,9Z,12Z))  (cytosol)
   Genes: A0A2K3DJ66

869. acyl-CoA: diacylglycerol acyltransferase (18:3(5Z,9Z,12Z)) (No2)
   7.1408e-08 prot_R9YW17 + pmet_ACOADAGAT1819Z1819Z1835Z9Z12Z -> Coenzyme A + Triacylglycerol (18:1(9Z)/18:1(9Z)/18:3(5Z,9Z,12Z))  (cytosol)
   Genes: R9YW17

870. acyl-CoA: diacylglycerol acyltransferase (18:3(5Z,9Z,12Z)) (No3)
   7.1408e-08 prot_A8IXB2 + pmet_ACOADAGAT1819Z1819Z1835Z9Z12Z -> Coenzyme A + Triacylglycerol (18:1(9Z)/18:1(9Z)/18:3(5Z,9Z,12Z))  (cytosol)
   Genes: A8IXB2

871. acyl-CoA: diacylglycerol acyltransferase (18:3(5Z,9Z,12Z)) (No4)
   7.1408e-08 prot_A8J110 + pmet_ACOADAGAT1819Z1819Z1835Z9Z12Z -> Coenzyme A + Triacylglycerol (18:1(9Z)/18:1(9Z)/18:3(5Z,9Z,12Z))  (cytosol)
   Genes: A8J110

872. acyl-CoA: diacylglycerol acyltransferase (18:3(5Z,9Z,12Z)) (No5)
   7.1408e-08 prot_A8INZ7 + pmet_ACOADAGAT1819Z1819Z1835Z9Z12Z -> Coenzyme A + Triacylglycerol (18:1(9Z)/18:1(9Z)/18:3(5Z,9Z,12Z))  (cytosol)
   Genes: A8INZ7

873. acyl-CoA: diacylglycerol acyltransferase (18:3(5Z,9Z,12Z)) (No6)
   7.1408e-08 prot_A0A2K3E0F5 + pmet_ACOADAGAT1819Z1819Z1835Z9Z12Z -> Coenzyme A + Triacylglycerol (18:1(9Z)/18:1(9Z)/18:3(5Z,9Z,12Z))  (cytosol)
   Genes: A0A2K3E0F5

874. triacylglycerol acylhydrolase (18:1(9Z)/18:1(9Z)/18:0) (No2)
   2.7778e-07 prot_A0A2K3DV73 + pmet_TAGAH1819Z1819Z180 -> 1,2-Diacyl-sn-glycerol (1,2-di-(9Z)-octadecenoyl, 18:1(9Z)/18:1(9Z)) + H+ + octadecanoate (n-C18:0)  (cytosol)
   Genes: A0A2K3DV73

875. triacylglycerol acylhydrolase (18:1(9Z)/18:1(9Z)/18:0) (No3)
   2.7778e-07 prot_A0A2K3CX99 + pmet_TAGAH1819Z1819Z180 -> 1,2-Diacyl-sn-glycerol (1,2-di-(9Z)-octadecenoyl, 18:1(9Z)/18:1(9Z)) + H+ + octadecanoate (n-C18:0)  (cytosol)
   Genes: A0A2K3CX99

876. triacylglycerol acylhydrolase (18:1(9Z)/18:1(9Z)/18:0) (No4)
   2.7778e-07 prot_A0A2K3CXJ3 + pmet_TAGAH1819Z1819Z180 -> 1,2-Diacyl-sn-glycerol (1,2-di-(9Z)-octadecenoyl, 18:1(9Z)/18:1(9Z)) + H+ + octadecanoate (n-C18:0)  (cytosol)
   Genes: A0A2K3CXJ3

877. triacylglycerol acylhydrolase (18:1(9Z)/18:1(9Z)/18:0) (No5)
   2.7778e-07 prot_A8J056 + pmet_TAGAH1819Z1819Z180 -> 1,2-Diacyl-sn-glycerol (1,2-di-(9Z)-octadecenoyl, 18:1(9Z)/18:1(9Z)) + H+ + octadecanoate (n-C18:0)  (cytosol)
   Genes: A8J056

878. triacylglycerol acylhydrolase (18:1(9Z)/18:1(9Z)/18:0) (No6)
   2.7778e-07 prot_A0A2K3DYG4 + pmet_TAGAH1819Z1819Z180 -> 1,2-Diacyl-sn-glycerol (1,2-di-(9Z)-octadecenoyl, 18:1(9Z)/18:1(9Z)) + H+ + octadecanoate (n-C18:0)  (cytosol)
   Genes: A0A2K3DYG4

879. triacylglycerol acylhydrolase (18:1(9Z)/18:1(9Z)/18:0) (No7)
   2.7778e-07 prot_A0A2K3DSP4 + pmet_TAGAH1819Z1819Z180 -> 1,2-Diacyl-sn-glycerol (1,2-di-(9Z)-octadecenoyl, 18:1(9Z)/18:1(9Z)) + H+ + octadecanoate (n-C18:0)  (cytosol)
   Genes: A0A2K3DSP4

880. triacylglycerol acylhydrolase (18:1(9Z)/18:1(9Z)/18:0) (No8)
   2.7778e-07 prot_A0A2K3DNL2 + pmet_TAGAH1819Z1819Z180 -> 1,2-Diacyl-sn-glycerol (1,2-di-(9Z)-octadecenoyl, 18:1(9Z)/18:1(9Z)) + H+ + octadecanoate (n-C18:0)  (cytosol)
   Genes: A0A2K3DNL2

881. triacylglycerol acylhydrolase (18:1(9Z)/18:1(9Z)/18:0) (No9)
   2.7778e-07 prot_A0A2K3DJA9 + pmet_TAGAH1819Z1819Z180 -> 1,2-Diacyl-sn-glycerol (1,2-di-(9Z)-octadecenoyl, 18:1(9Z)/18:1(9Z)) + H+ + octadecanoate (n-C18:0)  (cytosol)
   Genes: A0A2K3DJA9

882. triacylglycerol acylhydrolase (18:1(9Z)/18:1(9Z)/18:0) (No10)
   2.7778e-07 prot_A0A2K3D712 + pmet_TAGAH1819Z1819Z180 -> 1,2-Diacyl-sn-glycerol (1,2-di-(9Z)-octadecenoyl, 18:1(9Z)/18:1(9Z)) + H+ + octadecanoate (n-C18:0)  (cytosol)
   Genes: A0A2K3D712

883. triacylglycerol acylhydrolase (18:1(9Z)/18:1(9Z)/18:0) (No11)
   2.7778e-07 prot_A0A2K3D710 + pmet_TAGAH1819Z1819Z180 -> 1,2-Diacyl-sn-glycerol (1,2-di-(9Z)-octadecenoyl, 18:1(9Z)/18:1(9Z)) + H+ + octadecanoate (n-C18:0)  (cytosol)
   Genes: A0A2K3D710

884. triacylglycerol acylhydrolase (18:1(9Z)/18:1(9Z)/18:0) (No12)
   2.7778e-07 prot_A0A2K3D3D3 + pmet_TAGAH1819Z1819Z180 -> 1,2-Diacyl-sn-glycerol (1,2-di-(9Z)-octadecenoyl, 18:1(9Z)/18:1(9Z)) + H+ + octadecanoate (n-C18:0)  (cytosol)
   Genes: A0A2K3D3D3

885. triacylglycerol acylhydrolase (18:1(9Z)/18:1(9Z)/18:0) (No13)
   2.7778e-07 prot_A0A2K3CNS0 + pmet_TAGAH1819Z1819Z180 -> 1,2-Diacyl-sn-glycerol (1,2-di-(9Z)-octadecenoyl, 18:1(9Z)/18:1(9Z)) + H+ + octadecanoate (n-C18:0)  (cytosol)
   Genes: A0A2K3CNS0

886. triacylglycerol acylhydrolase (18:1(9Z)/18:1(9Z)/18:0) (No14)
   2.7778e-07 prot_A0A2K3CNU4 + pmet_TAGAH1819Z1819Z180 -> 1,2-Diacyl-sn-glycerol (1,2-di-(9Z)-octadecenoyl, 18:1(9Z)/18:1(9Z)) + H+ + octadecanoate (n-C18:0)  (cytosol)
   Genes: A0A2K3CNU4

887. triacylglycerol acylhydrolase (18:1(9Z)/18:1(9Z)/18:0) (No15)
   2.7778e-07 prot_A0A2K3DJ66 + pmet_TAGAH1819Z1819Z180 -> 1,2-Diacyl-sn-glycerol (1,2-di-(9Z)-octadecenoyl, 18:1(9Z)/18:1(9Z)) + H+ + octadecanoate (n-C18:0)  (cytosol)
   Genes: A0A2K3DJ66

888. acyl-CoA: diacylglycerol acyltransferase (18:0) (No2)
   7.1408e-08 prot_R9YW17 + pmet_ACOADAGAT1819Z1819Z180 -> Coenzyme A + Triacylglycerol (18:1(9Z)/18:1(9Z)/18:0)  (cytosol)
   Genes: R9YW17

889. acyl-CoA: diacylglycerol acyltransferase (18:0) (No3)
   7.1408e-08 prot_A8IXB2 + pmet_ACOADAGAT1819Z1819Z180 -> Coenzyme A + Triacylglycerol (18:1(9Z)/18:1(9Z)/18:0)  (cytosol)
   Genes: A8IXB2

890. acyl-CoA: diacylglycerol acyltransferase (18:0) (No4)
   7.1408e-08 prot_A8J110 + pmet_ACOADAGAT1819Z1819Z180 -> Coenzyme A + Triacylglycerol (18:1(9Z)/18:1(9Z)/18:0)  (cytosol)
   Genes: A8J110

891. acyl-CoA: diacylglycerol acyltransferase (18:0) (No5)
   7.1408e-08 prot_A8INZ7 + pmet_ACOADAGAT1819Z1819Z180 -> Coenzyme A + Triacylglycerol (18:1(9Z)/18:1(9Z)/18:0)  (cytosol)
   Genes: A8INZ7

892. acyl-CoA: diacylglycerol acyltransferase (18:0) (No6)
   7.1408e-08 prot_A0A2K3E0F5 + pmet_ACOADAGAT1819Z1819Z180 -> Coenzyme A + Triacylglycerol (18:1(9Z)/18:1(9Z)/18:0)  (cytosol)
   Genes: A0A2K3E0F5

893. triacylglycerol acylhydrolase (18:1(9Z)/18:1(9Z)/18:1(9Z)) (No2)
   2.7778e-07 prot_A0A2K3DV73 + pmet_TAGAH1819Z1819Z1819Z -> 1,2-Diacyl-sn-glycerol (1,2-di-(9Z)-octadecenoyl, 18:1(9Z)/18:1(9Z)) + H+ + octadecenoate (18:1(9Z))  (cytosol)
   Genes: A0A2K3DV73

894. triacylglycerol acylhydrolase (18:1(9Z)/18:1(9Z)/18:1(9Z)) (No3)
   2.7778e-07 prot_A0A2K3CX99 + pmet_TAGAH1819Z1819Z1819Z -> 1,2-Diacyl-sn-glycerol (1,2-di-(9Z)-octadecenoyl, 18:1(9Z)/18:1(9Z)) + H+ + octadecenoate (18:1(9Z))  (cytosol)
   Genes: A0A2K3CX99

895. triacylglycerol acylhydrolase (18:1(9Z)/18:1(9Z)/18:1(9Z)) (No4)
   2.7778e-07 prot_A0A2K3CXJ3 + pmet_TAGAH1819Z1819Z1819Z -> 1,2-Diacyl-sn-glycerol (1,2-di-(9Z)-octadecenoyl, 18:1(9Z)/18:1(9Z)) + H+ + octadecenoate (18:1(9Z))  (cytosol)
   Genes: A0A2K3CXJ3

896. triacylglycerol acylhydrolase (18:1(9Z)/18:1(9Z)/18:1(9Z)) (No5)
   2.7778e-07 prot_A8J056 + pmet_TAGAH1819Z1819Z1819Z -> 1,2-Diacyl-sn-glycerol (1,2-di-(9Z)-octadecenoyl, 18:1(9Z)/18:1(9Z)) + H+ + octadecenoate (18:1(9Z))  (cytosol)
   Genes: A8J056

897. triacylglycerol acylhydrolase (18:1(9Z)/18:1(9Z)/18:1(9Z)) (No6)
   2.7778e-07 prot_A0A2K3DYG4 + pmet_TAGAH1819Z1819Z1819Z -> 1,2-Diacyl-sn-glycerol (1,2-di-(9Z)-octadecenoyl, 18:1(9Z)/18:1(9Z)) + H+ + octadecenoate (18:1(9Z))  (cytosol)
   Genes: A0A2K3DYG4

898. triacylglycerol acylhydrolase (18:1(9Z)/18:1(9Z)/18:1(9Z)) (No7)
   2.7778e-07 prot_A0A2K3DSP4 + pmet_TAGAH1819Z1819Z1819Z -> 1,2-Diacyl-sn-glycerol (1,2-di-(9Z)-octadecenoyl, 18:1(9Z)/18:1(9Z)) + H+ + octadecenoate (18:1(9Z))  (cytosol)
   Genes: A0A2K3DSP4

899. triacylglycerol acylhydrolase (18:1(9Z)/18:1(9Z)/18:1(9Z)) (No8)
   2.7778e-07 prot_A0A2K3DNL2 + pmet_TAGAH1819Z1819Z1819Z -> 1,2-Diacyl-sn-glycerol (1,2-di-(9Z)-octadecenoyl, 18:1(9Z)/18:1(9Z)) + H+ + octadecenoate (18:1(9Z))  (cytosol)
   Genes: A0A2K3DNL2

900. triacylglycerol acylhydrolase (18:1(9Z)/18:1(9Z)/18:1(9Z)) (No9)
   2.7778e-07 prot_A0A2K3DJA9 + pmet_TAGAH1819Z1819Z1819Z -> 1,2-Diacyl-sn-glycerol (1,2-di-(9Z)-octadecenoyl, 18:1(9Z)/18:1(9Z)) + H+ + octadecenoate (18:1(9Z))  (cytosol)
   Genes: A0A2K3DJA9

901. triacylglycerol acylhydrolase (18:1(9Z)/18:1(9Z)/18:1(9Z)) (No10)
   2.7778e-07 prot_A0A2K3D712 + pmet_TAGAH1819Z1819Z1819Z -> 1,2-Diacyl-sn-glycerol (1,2-di-(9Z)-octadecenoyl, 18:1(9Z)/18:1(9Z)) + H+ + octadecenoate (18:1(9Z))  (cytosol)
   Genes: A0A2K3D712

902. triacylglycerol acylhydrolase (18:1(9Z)/18:1(9Z)/18:1(9Z)) (No11)
   2.7778e-07 prot_A0A2K3D710 + pmet_TAGAH1819Z1819Z1819Z -> 1,2-Diacyl-sn-glycerol (1,2-di-(9Z)-octadecenoyl, 18:1(9Z)/18:1(9Z)) + H+ + octadecenoate (18:1(9Z))  (cytosol)
   Genes: A0A2K3D710

903. triacylglycerol acylhydrolase (18:1(9Z)/18:1(9Z)/18:1(9Z)) (No12)
   2.7778e-07 prot_A0A2K3D3D3 + pmet_TAGAH1819Z1819Z1819Z -> 1,2-Diacyl-sn-glycerol (1,2-di-(9Z)-octadecenoyl, 18:1(9Z)/18:1(9Z)) + H+ + octadecenoate (18:1(9Z))  (cytosol)
   Genes: A0A2K3D3D3

904. triacylglycerol acylhydrolase (18:1(9Z)/18:1(9Z)/18:1(9Z)) (No13)
   2.7778e-07 prot_A0A2K3CNS0 + pmet_TAGAH1819Z1819Z1819Z -> 1,2-Diacyl-sn-glycerol (1,2-di-(9Z)-octadecenoyl, 18:1(9Z)/18:1(9Z)) + H+ + octadecenoate (18:1(9Z))  (cytosol)
   Genes: A0A2K3CNS0

905. triacylglycerol acylhydrolase (18:1(9Z)/18:1(9Z)/18:1(9Z)) (No14)
   2.7778e-07 prot_A0A2K3CNU4 + pmet_TAGAH1819Z1819Z1819Z -> 1,2-Diacyl-sn-glycerol (1,2-di-(9Z)-octadecenoyl, 18:1(9Z)/18:1(9Z)) + H+ + octadecenoate (18:1(9Z))  (cytosol)
   Genes: A0A2K3CNU4

906. triacylglycerol acylhydrolase (18:1(9Z)/18:1(9Z)/18:1(9Z)) (No15)
   2.7778e-07 prot_A0A2K3DJ66 + pmet_TAGAH1819Z1819Z1819Z -> 1,2-Diacyl-sn-glycerol (1,2-di-(9Z)-octadecenoyl, 18:1(9Z)/18:1(9Z)) + H+ + octadecenoate (18:1(9Z))  (cytosol)
   Genes: A0A2K3DJ66

907. triacylglycerol acylhydrolase (18:1(9Z)/18:1(9Z)/18:1(11Z)) (No2)
   2.7778e-07 prot_A0A2K3DV73 + pmet_TAGAH1819Z1819Z18111Z -> 1,2-Diacyl-sn-glycerol (1,2-di-(9Z)-octadecenoyl, 18:1(9Z)/18:1(9Z)) + H+ + octadecenoate (18:1(11Z))  (cytosol)
   Genes: A0A2K3DV73

908. triacylglycerol acylhydrolase (18:1(9Z)/18:1(9Z)/18:1(11Z)) (No3)
   2.7778e-07 prot_A0A2K3CX99 + pmet_TAGAH1819Z1819Z18111Z -> 1,2-Diacyl-sn-glycerol (1,2-di-(9Z)-octadecenoyl, 18:1(9Z)/18:1(9Z)) + H+ + octadecenoate (18:1(11Z))  (cytosol)
   Genes: A0A2K3CX99

909. triacylglycerol acylhydrolase (18:1(9Z)/18:1(9Z)/18:1(11Z)) (No4)
   2.7778e-07 prot_A0A2K3CXJ3 + pmet_TAGAH1819Z1819Z18111Z -> 1,2-Diacyl-sn-glycerol (1,2-di-(9Z)-octadecenoyl, 18:1(9Z)/18:1(9Z)) + H+ + octadecenoate (18:1(11Z))  (cytosol)
   Genes: A0A2K3CXJ3

910. triacylglycerol acylhydrolase (18:1(9Z)/18:1(9Z)/18:1(11Z)) (No5)
   2.7778e-07 prot_A8J056 + pmet_TAGAH1819Z1819Z18111Z -> 1,2-Diacyl-sn-glycerol (1,2-di-(9Z)-octadecenoyl, 18:1(9Z)/18:1(9Z)) + H+ + octadecenoate (18:1(11Z))  (cytosol)
   Genes: A8J056

911. triacylglycerol acylhydrolase (18:1(9Z)/18:1(9Z)/18:1(11Z)) (No6)
   2.7778e-07 prot_A0A2K3DYG4 + pmet_TAGAH1819Z1819Z18111Z -> 1,2-Diacyl-sn-glycerol (1,2-di-(9Z)-octadecenoyl, 18:1(9Z)/18:1(9Z)) + H+ + octadecenoate (18:1(11Z))  (cytosol)
   Genes: A0A2K3DYG4

912. triacylglycerol acylhydrolase (18:1(9Z)/18:1(9Z)/18:1(11Z)) (No7)
   2.7778e-07 prot_A0A2K3DSP4 + pmet_TAGAH1819Z1819Z18111Z -> 1,2-Diacyl-sn-glycerol (1,2-di-(9Z)-octadecenoyl, 18:1(9Z)/18:1(9Z)) + H+ + octadecenoate (18:1(11Z))  (cytosol)
   Genes: A0A2K3DSP4

913. triacylglycerol acylhydrolase (18:1(9Z)/18:1(9Z)/18:1(11Z)) (No8)
   2.7778e-07 prot_A0A2K3DNL2 + pmet_TAGAH1819Z1819Z18111Z -> 1,2-Diacyl-sn-glycerol (1,2-di-(9Z)-octadecenoyl, 18:1(9Z)/18:1(9Z)) + H+ + octadecenoate (18:1(11Z))  (cytosol)
   Genes: A0A2K3DNL2

914. triacylglycerol acylhydrolase (18:1(9Z)/18:1(9Z)/18:1(11Z)) (No9)
   2.7778e-07 prot_A0A2K3DJA9 + pmet_TAGAH1819Z1819Z18111Z -> 1,2-Diacyl-sn-glycerol (1,2-di-(9Z)-octadecenoyl, 18:1(9Z)/18:1(9Z)) + H+ + octadecenoate (18:1(11Z))  (cytosol)
   Genes: A0A2K3DJA9

915. triacylglycerol acylhydrolase (18:1(9Z)/18:1(9Z)/18:1(11Z)) (No10)
   2.7778e-07 prot_A0A2K3D712 + pmet_TAGAH1819Z1819Z18111Z -> 1,2-Diacyl-sn-glycerol (1,2-di-(9Z)-octadecenoyl, 18:1(9Z)/18:1(9Z)) + H+ + octadecenoate (18:1(11Z))  (cytosol)
   Genes: A0A2K3D712

916. triacylglycerol acylhydrolase (18:1(9Z)/18:1(9Z)/18:1(11Z)) (No11)
   2.7778e-07 prot_A0A2K3D710 + pmet_TAGAH1819Z1819Z18111Z -> 1,2-Diacyl-sn-glycerol (1,2-di-(9Z)-octadecenoyl, 18:1(9Z)/18:1(9Z)) + H+ + octadecenoate (18:1(11Z))  (cytosol)
   Genes: A0A2K3D710

917. triacylglycerol acylhydrolase (18:1(9Z)/18:1(9Z)/18:1(11Z)) (No12)
   2.7778e-07 prot_A0A2K3D3D3 + pmet_TAGAH1819Z1819Z18111Z -> 1,2-Diacyl-sn-glycerol (1,2-di-(9Z)-octadecenoyl, 18:1(9Z)/18:1(9Z)) + H+ + octadecenoate (18:1(11Z))  (cytosol)
   Genes: A0A2K3D3D3

918. triacylglycerol acylhydrolase (18:1(9Z)/18:1(9Z)/18:1(11Z)) (No13)
   2.7778e-07 prot_A0A2K3CNS0 + pmet_TAGAH1819Z1819Z18111Z -> 1,2-Diacyl-sn-glycerol (1,2-di-(9Z)-octadecenoyl, 18:1(9Z)/18:1(9Z)) + H+ + octadecenoate (18:1(11Z))  (cytosol)
   Genes: A0A2K3CNS0

919. triacylglycerol acylhydrolase (18:1(9Z)/18:1(9Z)/18:1(11Z)) (No14)
   2.7778e-07 prot_A0A2K3CNU4 + pmet_TAGAH1819Z1819Z18111Z -> 1,2-Diacyl-sn-glycerol (1,2-di-(9Z)-octadecenoyl, 18:1(9Z)/18:1(9Z)) + H+ + octadecenoate (18:1(11Z))  (cytosol)
   Genes: A0A2K3CNU4

920. triacylglycerol acylhydrolase (18:1(9Z)/18:1(9Z)/18:1(11Z)) (No15)
   2.7778e-07 prot_A0A2K3DJ66 + pmet_TAGAH1819Z1819Z18111Z -> 1,2-Diacyl-sn-glycerol (1,2-di-(9Z)-octadecenoyl, 18:1(9Z)/18:1(9Z)) + H+ + octadecenoate (18:1(11Z))  (cytosol)
   Genes: A0A2K3DJ66

921. diacylglycerol kinase (18:1(9Z)/18:1(11Z)) (No2)
   1.2077e-05 prot_A0A2K3DJB5 + pmet_DAGK1819Z18111Z -> ADP + H+ + 1-(9Z)-octadecenoyl,2-(11Z)-octadecenoyl-sn-glycerol 3-phosphate  (cytosol)
   Genes: A0A2K3DJB5

922. triacylglycerol acylhydrolase (18:1(9Z)/18:1(11Z)/18:4(5Z,9Z,12Z,15Z)) (No2)
   2.7778e-07 prot_A0A2K3DV73 + pmet_TAGAH1819Z18111Z1845Z9Z12Z15Z -> 1,2-Diacyl-sn-glycerol (1-(9Z)-octadecenoyl,2-(11Z)-octadecenoyl, 18:1(9Z)/18:1(11Z)) + coniferonic acid (18:4(5Z,9Z,12Z,15Z))  (cytosol)
   Genes: A0A2K3DV73

923. triacylglycerol acylhydrolase (18:1(9Z)/18:1(11Z)/18:4(5Z,9Z,12Z,15Z)) (No3)
   2.7778e-07 prot_A0A2K3CX99 + pmet_TAGAH1819Z18111Z1845Z9Z12Z15Z -> 1,2-Diacyl-sn-glycerol (1-(9Z)-octadecenoyl,2-(11Z)-octadecenoyl, 18:1(9Z)/18:1(11Z)) + coniferonic acid (18:4(5Z,9Z,12Z,15Z))  (cytosol)
   Genes: A0A2K3CX99

924. triacylglycerol acylhydrolase (18:1(9Z)/18:1(11Z)/18:4(5Z,9Z,12Z,15Z)) (No4)
   2.7778e-07 prot_A0A2K3CXJ3 + pmet_TAGAH1819Z18111Z1845Z9Z12Z15Z -> 1,2-Diacyl-sn-glycerol (1-(9Z)-octadecenoyl,2-(11Z)-octadecenoyl, 18:1(9Z)/18:1(11Z)) + coniferonic acid (18:4(5Z,9Z,12Z,15Z))  (cytosol)
   Genes: A0A2K3CXJ3

925. triacylglycerol acylhydrolase (18:1(9Z)/18:1(11Z)/18:4(5Z,9Z,12Z,15Z)) (No5)
   2.7778e-07 prot_A8J056 + pmet_TAGAH1819Z18111Z1845Z9Z12Z15Z -> 1,2-Diacyl-sn-glycerol (1-(9Z)-octadecenoyl,2-(11Z)-octadecenoyl, 18:1(9Z)/18:1(11Z)) + coniferonic acid (18:4(5Z,9Z,12Z,15Z))  (cytosol)
   Genes: A8J056

926. triacylglycerol acylhydrolase (18:1(9Z)/18:1(11Z)/18:4(5Z,9Z,12Z,15Z)) (No6)
   2.7778e-07 prot_A0A2K3DYG4 + pmet_TAGAH1819Z18111Z1845Z9Z12Z15Z -> 1,2-Diacyl-sn-glycerol (1-(9Z)-octadecenoyl,2-(11Z)-octadecenoyl, 18:1(9Z)/18:1(11Z)) + coniferonic acid (18:4(5Z,9Z,12Z,15Z))  (cytosol)
   Genes: A0A2K3DYG4

927. triacylglycerol acylhydrolase (18:1(9Z)/18:1(11Z)/18:4(5Z,9Z,12Z,15Z)) (No7)
   2.7778e-07 prot_A0A2K3DSP4 + pmet_TAGAH1819Z18111Z1845Z9Z12Z15Z -> 1,2-Diacyl-sn-glycerol (1-(9Z)-octadecenoyl,2-(11Z)-octadecenoyl, 18:1(9Z)/18:1(11Z)) + coniferonic acid (18:4(5Z,9Z,12Z,15Z))  (cytosol)
   Genes: A0A2K3DSP4

928. triacylglycerol acylhydrolase (18:1(9Z)/18:1(11Z)/18:4(5Z,9Z,12Z,15Z)) (No8)
   2.7778e-07 prot_A0A2K3DNL2 + pmet_TAGAH1819Z18111Z1845Z9Z12Z15Z -> 1,2-Diacyl-sn-glycerol (1-(9Z)-octadecenoyl,2-(11Z)-octadecenoyl, 18:1(9Z)/18:1(11Z)) + coniferonic acid (18:4(5Z,9Z,12Z,15Z))  (cytosol)
   Genes: A0A2K3DNL2

929. triacylglycerol acylhydrolase (18:1(9Z)/18:1(11Z)/18:4(5Z,9Z,12Z,15Z)) (No9)
   2.7778e-07 prot_A0A2K3DJA9 + pmet_TAGAH1819Z18111Z1845Z9Z12Z15Z -> 1,2-Diacyl-sn-glycerol (1-(9Z)-octadecenoyl,2-(11Z)-octadecenoyl, 18:1(9Z)/18:1(11Z)) + coniferonic acid (18:4(5Z,9Z,12Z,15Z))  (cytosol)
   Genes: A0A2K3DJA9

930. triacylglycerol acylhydrolase (18:1(9Z)/18:1(11Z)/18:4(5Z,9Z,12Z,15Z)) (No10)
   2.7778e-07 prot_A0A2K3D712 + pmet_TAGAH1819Z18111Z1845Z9Z12Z15Z -> 1,2-Diacyl-sn-glycerol (1-(9Z)-octadecenoyl,2-(11Z)-octadecenoyl, 18:1(9Z)/18:1(11Z)) + coniferonic acid (18:4(5Z,9Z,12Z,15Z))  (cytosol)
   Genes: A0A2K3D712

931. triacylglycerol acylhydrolase (18:1(9Z)/18:1(11Z)/18:4(5Z,9Z,12Z,15Z)) (No11)
   2.7778e-07 prot_A0A2K3D710 + pmet_TAGAH1819Z18111Z1845Z9Z12Z15Z -> 1,2-Diacyl-sn-glycerol (1-(9Z)-octadecenoyl,2-(11Z)-octadecenoyl, 18:1(9Z)/18:1(11Z)) + coniferonic acid (18:4(5Z,9Z,12Z,15Z))  (cytosol)
   Genes: A0A2K3D710

932. triacylglycerol acylhydrolase (18:1(9Z)/18:1(11Z)/18:4(5Z,9Z,12Z,15Z)) (No12)
   2.7778e-07 prot_A0A2K3D3D3 + pmet_TAGAH1819Z18111Z1845Z9Z12Z15Z -> 1,2-Diacyl-sn-glycerol (1-(9Z)-octadecenoyl,2-(11Z)-octadecenoyl, 18:1(9Z)/18:1(11Z)) + coniferonic acid (18:4(5Z,9Z,12Z,15Z))  (cytosol)
   Genes: A0A2K3D3D3

933. triacylglycerol acylhydrolase (18:1(9Z)/18:1(11Z)/18:4(5Z,9Z,12Z,15Z)) (No13)
   2.7778e-07 prot_A0A2K3CNS0 + pmet_TAGAH1819Z18111Z1845Z9Z12Z15Z -> 1,2-Diacyl-sn-glycerol (1-(9Z)-octadecenoyl,2-(11Z)-octadecenoyl, 18:1(9Z)/18:1(11Z)) + coniferonic acid (18:4(5Z,9Z,12Z,15Z))  (cytosol)
   Genes: A0A2K3CNS0

934. triacylglycerol acylhydrolase (18:1(9Z)/18:1(11Z)/18:4(5Z,9Z,12Z,15Z)) (No14)
   2.7778e-07 prot_A0A2K3CNU4 + pmet_TAGAH1819Z18111Z1845Z9Z12Z15Z -> 1,2-Diacyl-sn-glycerol (1-(9Z)-octadecenoyl,2-(11Z)-octadecenoyl, 18:1(9Z)/18:1(11Z)) + coniferonic acid (18:4(5Z,9Z,12Z,15Z))  (cytosol)
   Genes: A0A2K3CNU4

Subsystem: Glycerolipid metabolism